A KEGG organism pathway
Organism: Halodesulfurarchaeum formicicum HSR6 (Prokaryotes > Archaea > Methanobacteriota > Halodesulfurarchaeum)
Projected from a reference pathway through KEGG orthologs, so not all of it need apply to this organism.

[Genes]
- rpoB1 (HSR6_1605): DNA-directed RNA polymerase subunit B' [K03044; EC 2.7.7.6]
- rpoB2 (HSR6_1606): DNA-directed RNA polymerase subunit B'' [K03045; EC 2.7.7.6]
- rpoA1 (HSR6_1604): DNA-directed RNA polymerase subunit A' [K03041; EC 2.7.7.6]
- rpoA2 (HSR6_1603): DNA-directed RNA polymerase subunit A'' [K03042; EC 2.7.7.6]
- rpoD (HSR6_0800): DNA-directed RNA polymerase subunit [K03047; EC 2.7.7.6]
- [EC:2.7.7.6]
- rpoL (HSR6_1377): DNA-directed RNA polymerase subunit L [K03056; EC 2.7.7.6]
- rpoE1 (HSR6_1984): DNA-directed RNA polymerase subunit E' [K03049; EC 2.7.7.6]
- rpoF (HSR6_0772): DNA-directed RNA polymerase subunit F [K03051; EC 2.7.7.6]
- rpoH (HSR6_1607): DNA-directed RNA polymerase subunit H [K03053; EC 2.7.7.6]
- rpoK (HSR6_0794): DNA-directed RNA polymerase subunit K [K03055; EC 2.7.7.6]
- rpoN (HSR6_0795): DNA-directed RNA polymerase subunit N [K03058; EC 2.7.7.6]

This pathway is RNA polymerase - Halodesulfurarchaeum formicicum HSR6.
KEGG pathway hhsr03020
Class: Genetic Information Processing > Transcription
